Inositol phosphate metabolism in Hoylesella buccalis ATCC 35310
Subsystem of 679190.3 (emmamglass/bacterialvaginosis_interactions), a genome-scale metabolic model of Hoylesella buccalis ATCC 35310. It holds 6 reactions and 9 genes.
The model file names no subsystems; reactions are grouped by the subsystem or pathway that their identifiers have in BiGG, VMH, KEGG or MetaCyc, so a group may be only a fragment of its pathway.
The model names genes by KEGG entries, such as sif:Sinf_1463. These are probably homologs, not this organism's own genes.

reaction | equation | compartment | EC | gene rule | PMID
rxn16801_c: scyllo-inositol:NADP+ oxidoreductase | scyllo-Inositol + NADP <-> 2-Inosose + NADPH + H+ | cytosol | 1.1.1.-, 1.1.1.371 | sif:Sinf_1463 or fgi:OP10G_4641 | -
rxn02007_c: 2,4,6/3,5-Pentahydroxycyclohexanone hydro-lyase | 2-Inosose -> DKDI + H2O | cytosol | 4.2.1.44 | ruk:A4V00_06875 | -
rxn16800_c: Scyllo-Inositol:Nad+ Oxidoreductase | scyllo-Inositol + NAD <-> NADH + H+ + 2-Inosose | cytosol | 1.1.1.-, 1.1.1.370 | ptb:DER53_15280 or psac:PSM36_1243 | -
rxn16798_c: D-Chiro-Inositol:Nad+ Oxidoreductase | (+)-chiro-inositol + NAD <-> (2R,3R,4S,5S,6R)-2,3,4,5,6-pentahydroxycyclohexanone + NADH + H+ | cytosol | 1.1.1.18, 1.1.1.369 | pdi:BDI_1154 or add:HUW48_04435 | -
rxn28543_c: Myo-Inositol-Hexaphosphate 3-Phosphohydrolase | Phytate + H2O <-> Inositol 1,2,4,5,6-pentakisphosphate + Phosphate | cytosol | 3.1.3.62, 3.1.3.8 | nsp:BMF81_00383 | -
rxn17854_c: Inositol-1,3,4,5-Tetrakisphosphate 3-Phosphatase | Inositol 1,3,4,5-tetrakisphosphate + H2O <-> Ins(1,4,5)P3 + Phosphate | cytosol | 3.1.3.62 | fpp:FPB0191_00112 | -